One subsystem of AGORA2 Enterococcus faecium VAN 332, a genome-scale metabolic model of Enterococcus faecium VAN 332, version 2.01: 25 reactions and 25 genes.

reaction | equation | compartment | EC | gene rule | PMID
Deoxyribokinase | ATP + 2-deoxy-D-ribose -> 2-deoxy-D-ribose 5-phosphate(2-) + ADP + H+ | cytosol | 2.7.1.15 | SKU_RS06435 | -
2-Deoxy-D-ribose-5-phosphate acetaldehyde-lyase | 2-deoxy-D-ribose 5-phosphate(2-) <-> Acetaldehyde + Glyceraldehyde 3-phosphate | cytosol | 4.1.2.4 | SKU_RS04455 | -
2-dehydro-3-deoxy-D-gluconate-6-phosphate | 2-Dehydro-3-deoxy-D-gluconate 6-phosphate <-> Glyceraldehyde 3-phosphate + Pyruvate | cytosol | 4.1.2.14 | 1157468.3.253_1.peg | -
Transaldolase | Glyceraldehyde 3-phosphate + Sedoheptulose 7-phosphate <-> D-Erythrose 4-phosphate + D-Fructose 6-phosphate | cytosol | 2.2.1.2 | 1157468.3.1618_41.peg | -
Sedoheptulose 1,7-bisphosphate D-glyceraldehyde-3-phosphate-lyase | Sedoheptulose 1,7-bisphosphate <-> Dihydroxyacetone phosphate + D-Erythrose 4-phosphate | cytosol | 4.1.2.13 | SKU_RS15840 or SKU_RS06045 or SKU_RS08905 | -
Transketolase | D-Erythrose 4-phosphate + D-xylulose 5-phosphate(2-) <-> D-Fructose 6-phosphate + Glyceraldehyde 3-phosphate | cytosol | 2.2.1.1 | 1157468.3.1821_42.peg | -
Transketolase | alpha-D-Ribose 5-phosphate + D-xylulose 5-phosphate(2-) <-> Glyceraldehyde 3-phosphate + Sedoheptulose 7-phosphate | cytosol | 2.2.1.1 | 1157468.3.1821_42.peg | -
ATPSedoheptulose 7-phosphate 1-phosphotransferase | ATP + Sedoheptulose 7-phosphate -> ADP + H+ + Sedoheptulose 1,7-bisphosphate | cytosol | 2.7.1.11 | SKU_RS14610 | -
2-Deoxy-D-Ribose 1-Phosphate 1, 5-Phosphomutase Ec:5.4.2.7 | 2-Deoxy-D-ribose 1-phosphate <-> 2-deoxy-D-ribose 5-phosphate(2-) | cytosol | 5.4.2.7 | SKU_RS04485 | -
beta-D-Glucose-6-phosphateNADP+ 1-oxoreductase | beta-D-glucose 6-phosphate + NADP+ <-> 6-phospho-D-glucono-1,5-lactone + H+ + NADPH | cytosol | 1.1.1.49 | 1157468.3.2322_46.peg | -
6-Phosphogluconolactonase | 6-phospho-D-glucono-1,5-lactone + H2O -> 6-Phospho-D-gluconate + H+ | cytosol | 3.1.1.31 | 1157468.3.642_32.peg | -
Phosphogluconate Dehydrogenase | 6-Phospho-D-gluconate + NADP+ -> CO2 + NADPH + D-ribulose 5-phosphate(2-) | cytosol | 1.1.1.351, 1.1.1.44 | 1157468.3.1630_18.peg or 1157468.3.2151_18.peg | -
Ribulose 5-Phosphate 3-Epimerase | D-ribulose 5-phosphate(2-) <-> D-xylulose 5-phosphate(2-) | cytosol | 5.1.3.1 | SKU_RS16220 or SKU_RS14335 | -
D-Xylulose 5-phosphate D-glyceraldehyde-3-phosphate-lyase | phosphate + D-xylulose 5-phosphate(2-) -> Acetyl phosphate + Glyceraldehyde 3-phosphate + H2O | cytosol | 4.1.2.22 | SKU_RS11230 | -
Ribose-5-Phosphate Isomerase | alpha-D-Ribose 5-phosphate <-> D-ribulose 5-phosphate(2-) | cytosol | 5.3.1.6 | 1157468.3.73_39.peg | -
glucose 6-phosphate dehydrogenase | D-Glucose 6-phosphate + NADP+ -> 6-phospho-D-glucono-1,5-lactone + H+ + NADPH | cytosol | - | 1157468.3.2322_46.peg | -
gluconokinase | ATP + D-gluconate -> 6-Phospho-D-gluconate + ADP + H+ | cytosol | 2.7.1.12 | SKU_RS16630 | -
beta-D-Glucose:NAD+ 1-oxoreductase | beta D-glucose + NAD+ <-> Gluconolactone + H+ + NADH | cytosol | 1.1.1.47 | 1157468.3.1470_16.peg or 1157468.3.1656_16.peg | -
beta-D-Glucose:NADP+ 1-oxoreductase | beta D-glucose + NADP+ <-> Gluconolactone + H+ + NADPH | cytosol | 1.1.1.47 | 1157468.3.1470_16.peg or 1157468.3.1656_16.peg | -
Phosphopentomutase | alpha-D-Ribose 1-phosphate <-> alpha-D-Ribose 5-phosphate | cytosol | 5.4.2.-, 5.4.2.2, 5.4.2.7 | SKU_RS04485 | -
Phosphoribosylpyrophosphate Synthetase | ATP + alpha-D-Ribose 5-phosphate <-> AMP + H+ + 5-Phospho-alpha-D-ribose 1-diphosphate | cytosol | 2.7.6.1 | SKU_RS08615 or SKU_RS16300 | -
Ribokinase | ATP + D-ribose -> ADP + H+ + alpha-D-Ribose 5-phosphate | cytosol | 2.7.1.15 | SKU_RS06435 | -
D-Ribulokinase | ATP + D-ribulose -> ADP + H+ + D-ribulose 5-phosphate(2-) | cytosol | 2.7.1.47 | SKU_RS07210 | -
L-ribulokinase (L-ribulose) | ATP + L-Ribulose -> ADP + H+ + L-Ribulose 5-phosphate | cytosol | 2.7.1.16 | SKU_RS07210 | -
Xylulokinase | ATP + D-xylulose -> ADP + H+ + D-xylulose 5-phosphate(2-) | cytosol | 2.7.1.17 | SKU_RS16550 | -

Genes: SKU_RS06435, SKU_RS04455, 1157468.3.253_1.peg, SKU_RS15840, SKU_RS06045, SKU_RS08905, 1157468.3.2322_46.peg, 1157468.3.1630_18.peg, 1157468.3.2151_18.peg, SKU_RS16630, 1157468.3.1470_16.peg, 1157468.3.1656_16.peg, SKU_RS14610, 1157468.3.642_32.peg, SKU_RS04485, SKU_RS08615, SKU_RS16300, SKU_RS07210, SKU_RS16220, SKU_RS14335, 1157468.3.73_39.peg, 1157468.3.1618_41.peg, 1157468.3.1821_42.peg, SKU_RS11230, SKU_RS16550

Subsystem: Pentose phosphate pathway